gapfilled_cpd00087_c0 (C-CoMP-STC/GEM-mit1002): Tryptophan metabolism
Organism: an organism or community that the file does not name
5 reactions and 3 genes.
The model file names no subsystems; reactions are grouped by the subsystem or pathway that their identifiers have in BiGG, VMH, KEGG or MetaCyc, so a group may be only a fragment of its pathway.

1. 3-Hydroxy-L-kynurenine hydrolase, EC 3.7.1.3
   H2O + 3-Hydroxy-L-kynurenine → L-Alanine + H+ + 3-Hydroxyanthranilate  (cytosol)
   Genes: 1609

2. L-Kynurenine hydrolase, EC 3.7.1.3
   H2O + L-Kynurenine ⇌ L-Alanine + H+ + Anthranilate  (cytosol)
   Genes: 1609

3. Indole-3-acetamide amidohydrolase, EC 3.5.1.4
   H2O + Indole-3-acetamide → NH3 + Indoleacetate  (cytosol)
   Genes: 3639

4. L-tryptophan:oxygen 2,3-oxidoreductase (decyclizing), EC 1.13.11.11, 1.13.11.52
   O2 + L-Tryptophan → N-Formylkynurenine  (cytosol)
   Genes: 1122

5. rxn02989
   2-Amino-3-carboxymuconate semialdehyde → H2O + Quinolinate  (cytosol)